Pathway: DNA replication - Acinetobacter baumannii AYE
KEGG pathway aby03030
Organism: Acinetobacter baumannii AYE (Prokaryotes > Bacteria > other Gammaproteobacteria > Acinetobacter)
The steps and any description are KEGG's general ones. This genome's genes are matched to them by orthology.
Class: Genetic Information Processing > Replication and repair

## Genes
  rnhA-dnaQ (ABAYE2664): bifunctional protein [Includes: ribonuclease HI; DNA polymerase III, epsilon subunit, 3-5 exonucleolytic proofreading function] [K14159; EC 3.1.26.4, 2.7.7.7]
  dnaE (ABAYE2189): DNA polymerase III, alpha chain [K02337; EC 2.7.7.7]
  dnaX (ABAYE1519): DNA polymerase III, tau and gamma subunits (DNA elongation factor III) [K02343; EC 2.7.7.7]
  holB (ABAYE2075): DNA polymerase III, delta prime subunit [K02341; EC 2.7.7.7]
  ABAYE3246: putative DNA polymerase III, delta subunit (probably ATP hydrolase) (HolA) [K02340; EC 2.7.7.7]
  holC (ABAYE3541): DNA polymerase III, chi subunit [K02339; EC 2.7.7.7]
  dnaN (ABAYE0002): DNA polymerase III, beta chain [K02338; EC 2.7.7.7]
  dnaB (ABAYE1381): replicative DNA helicase;chromosome replication, chain elongation [K02314; EC 5.6.2.3]
  ABAYE2742: putative replicative DNA helicase [K02314; EC 5.6.2.3]
  dnaG (ABAYE2975): DNA primase [K02316; EC 2.7.7.101]
  ssb (ABAYE0203): ssDNA-binding protein controls activity of RecBCD nuclease [K03111]
  ABAYE0536: putative Single-strand binding protein (Helix-destabilizing protein) [K03111]
  rnhB (ABAYE2598): RNAse HII [K03470; EC 3.1.26.4]
  polA (ABAYE3149): DNA polymerase I, 3'--> 5' polymerase, 5'--> 3' and 3'--> 5' exonuclease [K02335; EC 2.7.7.7]
  ligA (ABAYE3010): DNA ligase [K01972; EC 6.5.1.2]
